Pathway: Fluorobenzoate degradation - Pandoraea pnomenusa
KEGG pathway prb00364
Organism: Pandoraea pnomenusa (Prokaryotes > Bacteria > Betaproteobacteria > Pandoraea)
The steps and any description are KEGG's general ones. This genome's genes are matched to them by orthology.
Class: Metabolism > Xenobiotics biodegradation and metabolism

[Reactions]
- 2-Bromomaleylacetate => 2-Maleylacetate. 2-Bromomaleylacetate + NADH + H+ <=> 2-Maleylacetate + NAD+ + Bromide (R07781, EC 1.3.1.32). Catalysed by maleylacetate reductase: X636_17105.
- 5-Fluoromuconolactone => 2-Maleylacetate. 5-Fluoromuconolactone + H2O <=> 2-Maleylacetate + Hydrofluoric acid (R08120, EC 3.1.1.45). Catalysed by carboxymethylenebutenolidase: X636_01655.
- 4-Fluoromuconolactone => 2-Maleylacetate. 4-Fluoromuconolactone + H2O <=> 2-Maleylacetate + Hydrofluoric acid (R08121, EC 3.1.1.45). Catalysed by carboxymethylenebutenolidase: X636_01655.
